# Cardiolipin Biosynthesis CL(22:6(4Z,7Z,10Z,13Z,16Z,19Z)/20:2(11Z,14Z)/16:1(9Z)/22:6(4Z,7Z,10Z,13Z,16Z,19Z)) (SMP0247789)

Organism: Homo sapiens
Category: Metabolite Pathway / Metabolic

## Summary
Cardiolipin (CL) is an important component of the inner mitochondrial membrane where it constitutes about 20% of the total lipid composition. It is essential for the optimal function of numerous enzymes that are involved in mitochondrial energy metabolism (Wikipedia). Cardiolipin biosynthesis occurs mainly in the mitochondria, but there also exists an alternative synthesis route for CDP-diacylglycerol that takes place in the endoplasmic reticulum. This second route may supplement this pathway. All membrane-localized enzymes are coloured dark green in the image. First, dihydroxyacetone phosphate (or glycerone phosphate) from glycolysis is used by the cytosolic enzyme glycerol-3-phosphate dehydrogenase [NAD(+)] to synthesize sn-glycerol 3-phosphate. Second, the mitochondrial outer membrane enzyme glycerol-3-phosphate acyltransferase esterifies an acyl-group to the sn-1 position of sn-glycerol 3-phosphate to form 1-acyl-sn-glycerol 3-phosphate (lysophosphatidic acid or LPA). Third, the enzyme 1-acyl-sn-glycerol-3-phosphate acyltransferase converts LPA into phosphatidic acid (PA or 1,2-diacyl-sn-glycerol 3-phosphate) by esterifying an acyl-group to the sn-2 position of the glycerol backbone. PA is then transferred to the inner mitochondrial membrane to continue cardiolipin synthesis. Fourth, magnesium-dependent phosphatidate cytidylyltransferase catalyzes the conversion of PA into CDP-diacylglycerol. Fifth, CDP-diacylglycerol--glycerol-3-phosphate 3-phosphatidyltransferase synthesizes phosphatidylglycerophosphate (PGP). Sixth, phosphatidylglycerophosphatase and protein-tyrosine phosphatase dephosphorylates PGP to form phosphatidylglycerol (PG). Last, cardiolipin synthase catalyzes the synthesis of cardiolipin by transferring a phosphatidyl group from a second CDP-diacylglycerol to PG. It requires a divalent metal cation cofactor.

## Reactions among these elements
1. Dihydroxyacetone phosphate + NADH => Glycerol 3-phosphate + NAD; catalyst: Glycerol-3-phosphate dehydrogenase [NAD(+)], cytoplasmic (GPD1)
2. Docosahexaenoyl-CoA + Glycerol 3-phosphate => Coenzyme A + LysoPA(22:6(4Z,7Z,10Z,13Z,16Z,19Z)/0:0); catalyst: Glycerol-3-phosphate acyltransferase (GPAM)
3. LysoPA(22:6(4Z,7Z,10Z,13Z,16Z,19Z)/0:0) + Eicosadienoyl-CoA => PA(22:6(4Z,7Z,10Z,13Z,16Z,19Z)/20:2(11Z,14Z)) + Coenzyme A; catalyst: 1-Acyl-sn-glycerol-3-phosphate acyltransferase epsilon (AGPAT5)
4. Cytidine triphosphate + PA(22:6(4Z,7Z,10Z,13Z,16Z,19Z)/20:2(11Z,14Z)) => Pyrophosphate + CDP-DG(22:6(4Z,7Z,10Z,13Z,16Z,19Z)/20:2(11Z,14Z)); catalyst: Phosphatidate cytidylyltransferase 2 (CDS2)
5. CDP-DG(22:6(4Z,7Z,10Z,13Z,16Z,19Z)/20:2(11Z,14Z)) + Glycerol 3-phosphate => PGP(22:6(4Z,7Z,10Z,13Z,16Z,19Z)/20:2(11Z,14Z)) + Cytidine monophosphate; catalyst: CDP-diacylglycerol--glycerol-3-phosphate 3-phosphatidyltransferase, mitochondrial (PGS1)

## Proteins
Glycerol-3-phosphate dehydrogenase [NAD(+)], cytoplasmic (GPD1, P21695); 1-Acyl-sn-glycerol-3-phosphate acyltransferase epsilon (AGPAT5, Q9NUQ2); Phosphatidate cytidylyltransferase 2 (CDS2, O95674); CDP-diacylglycerol--glycerol-3-phosphate 3-phosphatidyltransferase, mitochondrial (PGS1, Q32NB8); Phosphatidylglycerophosphatase and protein-tyrosine phosphatase 1 (PTPMT1, Q8WUK0); Cardiolipin synthase (CRLS1, Q9UJA2); Glycerol-3-phosphate acyltransferase

## Genes in the diagram
GPAM

## Metabolites
CDP-DG(16:1(9Z)/22:6(4Z,7Z,10Z,13Z,16Z,19Z)); CDP-DG(22:6(4Z,7Z,10Z,13Z,16Z,19Z)/20:2(11Z,14Z)); Coenzyme A; Cytidine monophosphate; Cytidine triphosphate; Dihydroxyacetone phosphate; Docosahexaenoyl-CoA; Eicosadienoyl-CoA; Glycerol 3-phosphate; Hydrogen Ion; LysoPA(22:6(4Z,7Z,10Z,13Z,16Z,19Z)/0:0); NAD; NADH; PA(22:6(4Z,7Z,10Z,13Z,16Z,19Z)/20:2(11Z,14Z)); PG(16:0/16:0); PGP(22:6(4Z,7Z,10Z,13Z,16Z,19Z)/20:2(11Z,14Z)); Phosphate; Pyrophosphate; Water

## References
PMID 16678169, PMID 21173190, PMID 22409430, PMID 18238778, PMID 24549054, PMID 7772607, PMID 14702039, PMID 17974005